# De Novo Triacylglycerol Biosynthesis TG(a-25:0/i-12:0/19:0) (PW165016)

Organism: Bos taurus
Category: Metabolic
Propagated by homology from PW040170

## Description
A triglyceride (TG, triacylglycerol, TAG, or triacylglyceride) is an ester derived from glycerol and three fatty acids. Triglycerides are the main constituents of body fat in humans and other animals, as well as vegetable fat. They are also present in the blood to enable the bidirectional transference of adipose fat and blood glucose from the liver, and are a major component of human skin oils. (Wikipedia) De novo biosynthesis of triglycerides is also known as the phosphatidic acid pathway, and it is mainly associated with the liver and adipose tissue. All membrane-localized enzymes are coloured dark green in the image. First, dihydroxyacetone phosphate (or glycerone phosphate) from glycolysis is used by the cytosolic enzyme glycerol-3-phosphate dehydrogenase [NAD(+)] to synthesize sn-glycerol 3-phosphate. Second, the mitochondrial outer membrane enzyme glycerol-3-phosphate acyltransferase esterifies an acyl-group to the sn-1 position of sn-glycerol 3-phosphate to form 1-acyl-sn-glycerol 3-phosphate (lysophosphatidic acid or LPA). The next three steps are localized to the endoplasmic reticulum membrane. The enzyme 1-acyl-sn-glycerol-3-phosphate acyltransferase converts LPA into phosphatidic acid (1,2-diacyl-sn-glycerol 3-phosphate) by esterifying an acyl-group to the sn-2 position of the glycerol backbone. Next, magnesium-dependent phosphatidate phosphatase catalyzes the conversion of phosphatidic acid into diacylglycerol. Last, the enzyme diacylglycerol O-acyltransferase synthesizes triacylglycerol from diacylglycerol and a fatty acyl-CoA.

## Reactions among these elements
1. Dihydroxyacetone phosphate + NADH => Glycerol 3-phosphate + NAD; catalysed by Glycerol-3-phosphate dehydrogenase [NAD(+)], cytoplasmic (GPD1)
2. Anteisopentacosanoyl-CoA + Glycerol 3-phosphate => Coenzyme A + LysoPA(a-25:0/0:0); catalysed by Glycerol-3-phosphate acyltransferase (GNPAT)
3. LysoPA(a-25:0/0:0) + Isododecanoyl-CoA => Coenzyme A + PA(a-25:0/i-12:0); catalysed by 1-Acyl-sn-glycerol-3-phosphate acyltransferase (AGPAT1)
4. PA(a-25:0/i-12:0) + Water => DG(a-25:0/i-12:0/0:0) + Phosphate; catalysed by Phosphatidate phosphatase
5. DG(a-25:0/i-12:0/0:0) + Nonadecanoyl-CoA => TG(a-25:0/i-12:0/19:0) + Coenzyme A; catalysed by Diacylglycerol O-acyltransferase

## Proteins
Glycerol-3-phosphate dehydrogenase [NAD(+)], cytoplasmic (GPD1, Q5EA88)

## Metabolites
Anteisopentacosanoyl-CoA; Coenzyme A; DG(a-25:0/i-12:0/0:0); Dihydroxyacetone phosphate; Glycerol 3-phosphate; Hydrogen Ion; Isododecanoyl-CoA; LysoPA(a-25:0/0:0); NAD; NADH; Nonadecanoyl-CoA; PA(a-25:0/i-12:0); Phosphate; TG(a-25:0/i-12:0/19:0); Water